One subsystem of AGORA2 Escherichia coli 2866450, a genome-scale metabolic model of Escherichia coli 2866450, version 2.01: 19 reactions and 12 genes.

1. 8-amino-7-oxononanoate synthase, EC 2.3.1.47
   L-alanine + H+ + Pimeloyl-CoA <=> 8-Amino-7-oxononanoate + CO2 + CoA  (cytosol)

2. adenosylmethionine-8-amino-7-oxononanoate transaminase, EC 2.6.1.62
   8-Amino-7-oxononanoate + S-Adenosyl-L-methionine <=> S-Adenosyl-4-methylthio-2-oxobutanoate + 7,8-Diaminononanoate  (cytosol)
   Genes: 1116028.3.950.peg

3. dethiobiotin synthase, EC 6.3.3.3
   ATP + CO2 + 7,8-Diaminononanoate => ADP + Dethiobiotin + 3 H+ + phosphate  (cytosol)
   Genes: 1116028.3.1899.peg or 1116028.3.954.peg

4. Biotin synthase, EC 2.8.1.6
   S-Adenosyl-L-methionine + Dethiobiotin + Sulfur => Biotin + 5-Deoxyadenosine + H+ + L-methionine  (cytosol)
   Genes: 1116028.3.951.peg

5. Biotin-amide amidohydrolase
   Biotin amide + H2O <=> Biotin + Ammonium  (cytosol)
   Genes: EC2866450_RS23395 or WP_001295506.1

6. Biotin sulfoxide reductase, EC 1.-.-.-
   d-biotin d-sulfoxide + H+ + NADH => Biotin + H2O + NAD+  (cytosol)
   Genes: EC2866450_RS21220

7. Biotin sulfoxide reductase, EC 1.-.-.-
   d-biotin d-sulfoxide + H+ + NADPH => Biotin + H2O + NADP+  (cytosol)
   Genes: EC2866450_RS21220

8. biotin-carboxyl-carrier-protein:carbon-dioxide ligase (ADP-forming)
   Holocarboxylase (biotin covalent bound to Lys residue of apoC) + ATP + Bicarbonate => ADP + Carboxybiotin-carboxyl-carrier protein + H+ + phosphate  (cytosol)
   Genes: (EC2866450_RS19670 and unknown gene and EC2866450_RS23480 and EC2866450_RS19665) or WP_000815511.1

9. Biotinidase (Biotin), EC 3.5.1.12
   Biocytin + H2O => Biotin + L-lysine  (cytosol)
   Genes: WP_001295506.1 or EC2866450_RS23395

10. Malonyl-CoA methyltransferase BioC, EC 2.1.1.197
   S-Adenosyl-L-methionine + Malonyl-CoA => S-Adenosyl-L-homocysteine + Malonyl-CoA methyl ester  (cytosol)

11. Malonyl-CoA condensation catalyzed by FabH
   H+ + Malonyl-[acyl-carrier protein] + Malonyl-CoA methyl ester => 3-ketoglutaryl-ACP methyl ester + CO2 + CoA  (cytosol)

12. 3-ketoacyl-ACP-reductase (FabG)
   3-ketoglutaryl-ACP methyl ester + H+ + NADPH => 3-hydroxyglutaryl-ACP methyl ester + NADP+  (cytosol)

13. 3-hydroxyacyl-ACP-dehydratase (FabZ)
   3-hydroxyglutaryl-ACP methyl ester => Enoylglutaryl-ACP methyl ester + H2O  (cytosol)

14. Enoyl-ACP-reductase (FabI)
   Enoylglutaryl-ACP methyl ester + H+ + NADPH => Glutaryl-ACP methyl ester + NADP+  (cytosol)

15. Glutaryl-ACP condensation catalyzed by FabB or FabF
   Glutaryl-ACP methyl ester + H+ + Malonyl-[acyl-carrier protein] => 3-ketopimeloyl-ACP methyl ester + acyl carrier protein + CO2  (cytosol)

16. 3-ketoacyl-ACP-reductase (FabG)
   3-ketopimeloyl-ACP methyl ester + H+ + NADPH => 3-hydroxypimeloyl-ACP methyl ester + NADP+  (cytosol)

17. 3-hydroxyacyl-ACP-dehydratase (FabZ)
   3-hydroxypimeloyl-ACP methyl ester => Enoylpimeloyl-ACP methyl ester + H2O  (cytosol)

18. Enoyl-ACP-reductase (FabI)
   Enoylpimeloyl-ACP methyl ester + H+ + NADPH => NADP+ + Pimeloyl-ACP methyl ester  (cytosol)

19. Cleavage of ester from pimeloyl-ACP methyl ester (BioH), EC 3.1.1.85
   H2O + Pimeloyl-ACP methyl ester => H+ + methanol + Pimeloyl-ACP  (cytosol)
   Genes: 1116028.3.3990_4.peg

Genes: 1116028.3.950.peg, EC2866450_RS23395, WP_001295506.1, EC2866450_RS21220, EC2866450_RS19670, EC2866450_RS23480, EC2866450_RS19665, WP_000815511.1, 1116028.3.951.peg, 1116028.3.1899.peg, 1116028.3.954.peg, 1116028.3.3990_4.peg

Subsystem: Biotin metabolism